Bile acid synthesis in Mus musculus (part 2 of 4)
Subsystem of Post-synaptic neuron GSMM (SchroederLabWSU/ecMMU1868-TPS), a genome-scale metabolic model of Mus musculus. It holds 469 reactions and 75 genes.

141. Cholic acid sulfotransferase
   Cholate + 3'-Phosphoadenylyl Sulfate + 4.61292 prot_P52843 → Cholic acid 3-sulfate + H+ + Adenosine 3,5-Bismonophosphate  (cytoplasm)
   Genes: Sult2a1

142. Cholic acid sulfotransferase
   Cholate + 3'-Phosphoadenylyl Sulfate + 116.612 prot_V9GWV0 → Cholic acid 3-sulfate + H+ + Adenosine 3,5-Bismonophosphate  (cytoplasm)
   Genes: Sult2a6

143. Cholic acid sulfotransferase
   Cholate + 3'-Phosphoadenylyl Sulfate + 5.94536 prot_D3Z6M7 → Cholic acid 3-sulfate + H+ + Adenosine 3,5-Bismonophosphate  (cytoplasm)
   Genes: Sult2a5

144. Cholic acid sulfotransferase
   Cholate + 3'-Phosphoadenylyl Sulfate + 10.3089 prot_D3Z1W5 → Cholic acid 3-sulfate + H+ + Adenosine 3,5-Bismonophosphate  (cytoplasm)
   Genes: Sult2a3

145. Cholic acid sulfotransferase
   Cholate + 3'-Phosphoadenylyl Sulfate + 5.94536 prot_D3Z6M7 → Cholic acid 3-sulfate + H+ + Adenosine 3,5-Bismonophosphate  (cytoplasm)
   Genes: Sult2a4

146. RE2112
   Cholate + H2O + NADP+ + 0.910841 prot_standard → Deoxycholate + H+ + NADPH + Oxygen  (cytoplasm)
   MetaNetX MNXR103610

147. Palmitoyl Coenzyme A Hydrolase
   Choloyl Coenzyme A + H2O + 0.0973861 prot_A0A1Y7VMZ4 → Cholate + CoA + H+  (cytoplasm)
   Genes: Acot3
   MetaNetX MNXR103558

148. Palmitoyl Coenzyme A Hydrolase
   Choloyl Coenzyme A + H2O + 0.145091 prot_Q91X34 → Cholate + CoA + H+  (cytoplasm)
   Genes: Baat
   MetaNetX MNXR103558

149. Palmitoyl Coenzyme A Hydrolase
   Choloyl Coenzyme A + H2O + 0.0369985 prot_G3UXJ8 → Cholate + CoA + H+  (cytoplasm)
   Genes: Acot8
   MetaNetX MNXR103558

150. Choloyl-CoA:glycine N-choloyltransferase Bile acid biosynthesis / Taurine and hypotaurine metabolism EC:2.3.1.65
   Choloyl Coenzyme A + Glycine + 0.145091 prot_Q91X34 → CoA + Glycocholate  (cytoplasm)
   Genes: Baat
   MetaNetX MNXR96202

151. Glycocholic acid sulfotransferase
   Glycocholate + 3'-Phosphoadenylyl Sulfate + 4.61292 prot_P52843 → Glycocholic acid 3-sulfate + H+ + Adenosine 3,5-Bismonophosphate  (cytoplasm)
   Genes: Sult2a1

152. Glycocholic acid sulfotransferase
   Glycocholate + 3'-Phosphoadenylyl Sulfate + 116.612 prot_V9GWV0 → Glycocholic acid 3-sulfate + H+ + Adenosine 3,5-Bismonophosphate  (cytoplasm)
   Genes: Sult2a6

153. Glycocholic acid sulfotransferase
   Glycocholate + 3'-Phosphoadenylyl Sulfate + 4.36418 prot_D3Z6M7 → Glycocholic acid 3-sulfate + H+ + Adenosine 3,5-Bismonophosphate  (cytoplasm)
   Genes: Sult2a5

154. Glycocholic acid sulfotransferase
   Glycocholate + 3'-Phosphoadenylyl Sulfate + 10.3089 prot_D3Z1W5 → Glycocholic acid 3-sulfate + H+ + Adenosine 3,5-Bismonophosphate  (cytoplasm)
   Genes: Sult2a3

155. Glycocholic acid sulfotransferase
   Glycocholate + 3'-Phosphoadenylyl Sulfate + 4.36418 prot_D3Z6M7 → Glycocholic acid 3-sulfate + H+ + Adenosine 3,5-Bismonophosphate  (cytoplasm)
   Genes: Sult2a4

156. Choloyl-CoA:glycine N-choloyltransferase Bile acid biosynthesis / Taurine and hypotaurine metabolism EC:2.3.1.65 (reversible)
   CoA + Glycocholate + 0.145091 prot_Q91X34 → Choloyl Coenzyme A + Glycine  (cytoplasm)
   Genes: Baat
   MetaNetX MNXR96202

157. Bile Acid-CoA:Amino Acid N-Acyltransferase
   Lithocholate + ATP + Glycine + 0.145091 prot_Q91X34 → Glycolithocholate + AMP + H+ + Diphosphate  (cytoplasm)
   Genes: Baat

158. Formation of Sulfoglycolithocholate
   Glycolithocholate + 3'-Phosphoadenylyl Sulfate + 4.61292 prot_P52843 → Sulfoglycolithocholate + H+ + Adenosine 3,5-Bismonophosphate  (cytoplasm)
   Genes: Sult2a1

159. Steryl-Sulfatase
   Sulfoglycolithocholate + H2O + 0.416613 prot_A0AAA9WWD8 → Glycolithocholate + H+ + Sulfate  (cytoplasm)
   Genes: Sts

160. Formation of Sulfoglycolithocholate
   Glycolithocholate + 3'-Phosphoadenylyl Sulfate + 116.612 prot_V9GWV0 → Sulfoglycolithocholate + H+ + Adenosine 3,5-Bismonophosphate  (cytoplasm)
   Genes: Sult2a6

161. Formation of Sulfoglycolithocholate
   Glycolithocholate + 3'-Phosphoadenylyl Sulfate + 5.94536 prot_D3Z6M7 → Sulfoglycolithocholate + H+ + Adenosine 3,5-Bismonophosphate  (cytoplasm)
   Genes: Sult2a5

162. Formation of Sulfoglycolithocholate
   Glycolithocholate + 3'-Phosphoadenylyl Sulfate + 10.3089 prot_D3Z1W5 → Sulfoglycolithocholate + H+ + Adenosine 3,5-Bismonophosphate  (cytoplasm)
   Genes: Sult2a3

163. Formation of Sulfoglycolithocholate
   Glycolithocholate + 3'-Phosphoadenylyl Sulfate + 5.94536 prot_D3Z6M7 → Sulfoglycolithocholate + H+ + Adenosine 3,5-Bismonophosphate  (cytoplasm)
   Genes: Sult2a4

164. Taurodeoxycholic acid sulfotransferase
   3'-Phosphoadenylyl Sulfate + 4.61292 prot_P52843 + Taurodeoxycholic Acid → H+ + Adenosine 3,5-Bismonophosphate + Taurodeoxycholic acid 3-sulfate  (cytoplasm)
   Genes: Sult2a1

165. Taurodeoxycholic acid sulfotransferase
   3'-Phosphoadenylyl Sulfate + 116.612 prot_V9GWV0 + Taurodeoxycholic Acid → H+ + Adenosine 3,5-Bismonophosphate + Taurodeoxycholic acid 3-sulfate  (cytoplasm)
   Genes: Sult2a6

166. Taurodeoxycholic acid sulfotransferase
   3'-Phosphoadenylyl Sulfate + 5.55639 prot_D3Z6M7 + Taurodeoxycholic Acid → H+ + Adenosine 3,5-Bismonophosphate + Taurodeoxycholic acid 3-sulfate  (cytoplasm)
   Genes: Sult2a5

167. Taurodeoxycholic acid sulfotransferase
   3'-Phosphoadenylyl Sulfate + 9.89624 prot_D3Z1W5 + Taurodeoxycholic Acid → H+ + Adenosine 3,5-Bismonophosphate + Taurodeoxycholic acid 3-sulfate  (cytoplasm)
   Genes: Sult2a3

168. Taurodeoxycholic acid sulfotransferase
   3'-Phosphoadenylyl Sulfate + 5.55639 prot_D3Z6M7 + Taurodeoxycholic Acid → H+ + Adenosine 3,5-Bismonophosphate + Taurodeoxycholic acid 3-sulfate  (cytoplasm)
   Genes: Sult2a4

169. Taurochenodeoxycholic acid 6alpha-hydroxylase
   NADPH + Oxygen + 0.13059 prot_D3Z707 + Taurochenodeoxycholate → H2O + NADP+ + Taurohyocholic acid; N-(3alpha,6alpha,7alpha-Trihydroxy-5beta-cholan-24-oyl)taurine  (cytoplasm)
   Genes: Cyp3a25

170. Taurochenodeoxycholic acid 6alpha-hydroxylase
   NADPH + Oxygen + 0.526455 prot_Q3UW87 + Taurochenodeoxycholate → H2O + NADP+ + Taurohyocholic acid; N-(3alpha,6alpha,7alpha-Trihydroxy-5beta-cholan-24-oyl)taurine  (cytoplasm)
   Genes: Cyp3a13

171. Taurochenodeoxycholic acid 6alpha-hydroxylase
   NADPH + Oxygen + 0.357375 prot_Q2KHL4 + Taurochenodeoxycholate → H2O + NADP+ + Taurohyocholic acid; N-(3alpha,6alpha,7alpha-Trihydroxy-5beta-cholan-24-oyl)taurine  (cytoplasm)
   Genes: Cyp3a16

172. Taurochenodeoxycholic acid 6alpha-hydroxylase
   NADPH + Oxygen + 3.34191 prot_Q9EQW4 + Taurochenodeoxycholate → H2O + NADP+ + Taurohyocholic acid; N-(3alpha,6alpha,7alpha-Trihydroxy-5beta-cholan-24-oyl)taurine  (cytoplasm)
   Genes: Cyp3a44

173. Taurochenodeoxycholic acid 6alpha-hydroxylase
   NADPH + Oxygen + 0.304686 prot_Q3UEN8 + Taurochenodeoxycholate → H2O + NADP+ + Taurohyocholic acid; N-(3alpha,6alpha,7alpha-Trihydroxy-5beta-cholan-24-oyl)taurine  (cytoplasm)
   Genes: Cyp3a11

174. Taurochenodeoxycholic acid 6alpha-hydroxylase
   NADPH + Oxygen + 0.228801 prot_A0A0G2JE14 + Taurochenodeoxycholate → H2O + NADP+ + Taurohyocholic acid; N-(3alpha,6alpha,7alpha-Trihydroxy-5beta-cholan-24-oyl)taurine  (cytoplasm)
   Genes: Cyp3a59

175. Taurochenodeoxycholic acid 6alpha-hydroxylase
   NADPH + Oxygen + 1.23229 prot_D3YYZ0 + Taurochenodeoxycholate → H2O + NADP+ + Taurohyocholic acid; N-(3alpha,6alpha,7alpha-Trihydroxy-5beta-cholan-24-oyl)taurine  (cytoplasm)
   Genes: Cyp3a57

176. Taurochenodeoxycholic acid 6alpha-hydroxylase
   NADPH + Oxygen + 0.224103 prot_Q9JMA7 + Taurochenodeoxycholate → H2O + NADP+ + Taurohyocholic acid; N-(3alpha,6alpha,7alpha-Trihydroxy-5beta-cholan-24-oyl)taurine  (cytoplasm)
   Genes: Cyp3a41b

177. Taurochenodeoxycholic acid sulfotransferase
   3'-Phosphoadenylyl Sulfate + 4.61292 prot_P52843 + Taurochenodeoxycholate → H+ + Adenosine 3,5-Bismonophosphate + Taurochenodeoxycholic acid 3-sulfate  (cytoplasm)
   Genes: Sult2a1

178. Taurochenodeoxycholic acid sulfotransferase
   3'-Phosphoadenylyl Sulfate + 116.612 prot_V9GWV0 + Taurochenodeoxycholate → H+ + Adenosine 3,5-Bismonophosphate + Taurochenodeoxycholic acid 3-sulfate  (cytoplasm)
   Genes: Sult2a6

179. Taurochenodeoxycholic acid sulfotransferase
   3'-Phosphoadenylyl Sulfate + 5.70071 prot_D3Z6M7 + Taurochenodeoxycholate → H+ + Adenosine 3,5-Bismonophosphate + Taurochenodeoxycholic acid 3-sulfate  (cytoplasm)
   Genes: Sult2a5

180. Taurochenodeoxycholic acid sulfotransferase
   3'-Phosphoadenylyl Sulfate + 10.3089 prot_D3Z1W5 + Taurochenodeoxycholate → H+ + Adenosine 3,5-Bismonophosphate + Taurochenodeoxycholic acid 3-sulfate  (cytoplasm)
   Genes: Sult2a3

181. Taurochenodeoxycholic acid sulfotransferase
   3'-Phosphoadenylyl Sulfate + 5.70071 prot_D3Z6M7 + Taurochenodeoxycholate → H+ + Adenosine 3,5-Bismonophosphate + Taurochenodeoxycholic acid 3-sulfate  (cytoplasm)
   Genes: Sult2a4

182. Palmitoyl Coenzyme A Hydrolase
   H2O + Propanoyl Coenzyme A + 0.145987 prot_B2RTE4 → CoA + H+ + Propionate  (cytoplasm)
   Genes: Acot6

183. Palmitoyl Coenzyme A Hydrolase (reversible)
   CoA + H+ + Propionate + 2.2335 prot_B2RTE4 → H2O + Propanoyl Coenzyme A  (cytoplasm)
   Genes: Acot6

184. Palmitoyl Coenzyme A Hydrolase
   H2O + Propanoyl Coenzyme A + 0.0973861 prot_A0A1Y7VMZ4 → CoA + H+ + Propionate  (cytoplasm)
   Genes: Acot3

185. Palmitoyl Coenzyme A Hydrolase (reversible)
   CoA + H+ + Propionate + 0.565396 prot_A0A1Y7VMZ4 → H2O + Propanoyl Coenzyme A  (cytoplasm)
   Genes: Acot3

186. Palmitoyl Coenzyme A Hydrolase
   H2O + Propanoyl Coenzyme A + 0.145091 prot_Q91X34 → CoA + H+ + Propionate  (cytoplasm)
   Genes: Baat

187. Palmitoyl Coenzyme A Hydrolase (reversible)
   CoA + H+ + Propionate + 0.145091 prot_Q91X34 → H2O + Propanoyl Coenzyme A  (cytoplasm)
   Genes: Baat

188. RE1807 (reversible)
   3Alpha,7Alpha-Dihydroxy-5Beta-Cholestanate + 2 H+ + NADPH + 0.910841 prot_standard → H2O + NADP+ + 3Alpha,7Alpha-Dihydroxy-5Beta-Cholestan-26-Al  (cytoplasm)
   MetaNetX MNXR103542

189. 3Alpha, 7Alpha-Dihydroxy-5Beta-Cholestan-26-Al:NAD+ Oxidoreductase Bile Acid Biosynthesis
   H2O + NAD+ + 5.12172 prot_B1ATI0 + 3Alpha,7Alpha-Dihydroxy-5Beta-Cholestan-26-Al → 3Alpha,7Alpha-Dihydroxy-5Beta-Cholestanate + 2 H+ + NADH  (cytoplasm)
   Genes: Aldh3a2

190. 3Alpha, 7Alpha-Dihydroxy-5Beta-Cholestan-26-Al:NAD+ Oxidoreductase Bile Acid Biosynthesis (reversible)
   3Alpha,7Alpha-Dihydroxy-5Beta-Cholestanate + 2 H+ + NADH + 99.132 prot_B1ATI0 → H2O + NAD+ + 3Alpha,7Alpha-Dihydroxy-5Beta-Cholestan-26-Al  (cytoplasm)
   Genes: Aldh3a2

191. 3Alpha, 7Alpha-Dihydroxy-5Beta-Cholestan-26-Al:NAD+ Oxidoreductase Bile Acid Biosynthesis
   H2O + NAD+ + 0.191847 prot_A0A0G2JF60 + 3Alpha,7Alpha-Dihydroxy-5Beta-Cholestan-26-Al → 3Alpha,7Alpha-Dihydroxy-5Beta-Cholestanate + 2 H+ + NADH  (cytoplasm)
   Genes: Aldh2

192. 3Alpha, 7Alpha-Dihydroxy-5Beta-Cholestan-26-Al:NAD+ Oxidoreductase Bile Acid Biosynthesis (reversible)
   3Alpha,7Alpha-Dihydroxy-5Beta-Cholestanate + 2 H+ + NADH + 0.35028 prot_A0A0G2JF60 → H2O + NAD+ + 3Alpha,7Alpha-Dihydroxy-5Beta-Cholestan-26-Al  (cytoplasm)
   Genes: Aldh2

193. 3Alpha, 7Alpha-Dihydroxy-5Beta-Cholestan-26-Al:NAD+ Oxidoreductase Bile Acid Biosynthesis
   H2O + NAD+ + 0.236844 prot_Q9CZS1 + 3Alpha,7Alpha-Dihydroxy-5Beta-Cholestan-26-Al → 3Alpha,7Alpha-Dihydroxy-5Beta-Cholestanate + 2 H+ + NADH  (cytoplasm)
   Genes: Aldh1b1

194. 3Alpha, 7Alpha-Dihydroxy-5Beta-Cholestan-26-Al:NAD+ Oxidoreductase Bile Acid Biosynthesis (reversible)
   3Alpha,7Alpha-Dihydroxy-5Beta-Cholestanate + 2 H+ + NADH + 0.236844 prot_Q9CZS1 → H2O + NAD+ + 3Alpha,7Alpha-Dihydroxy-5Beta-Cholestan-26-Al  (cytoplasm)
   Genes: Aldh1b1

195. 3Alpha, 7Alpha-Dihydroxy-5Beta-Cholestan-26-Al:NAD+ Oxidoreductase Bile Acid Biosynthesis
   H2O + NAD+ + 0.2203 prot_A7VL18 + 3Alpha,7Alpha-Dihydroxy-5Beta-Cholestan-26-Al → 3Alpha,7Alpha-Dihydroxy-5Beta-Cholestanate + 2 H+ + NADH  (cytoplasm)
   Genes: Aldh9a1

196. 3Alpha, 7Alpha-Dihydroxy-5Beta-Cholestan-26-Al:NAD+ Oxidoreductase Bile Acid Biosynthesis (reversible)
   3Alpha,7Alpha-Dihydroxy-5Beta-Cholestanate + 2 H+ + NADH + 0.2203 prot_A7VL18 → H2O + NAD+ + 3Alpha,7Alpha-Dihydroxy-5Beta-Cholestan-26-Al  (cytoplasm)
   Genes: Aldh9a1

197. 3Alpha, 7Alpha-Dihydroxy-5Beta-Cholestan-26-Al:NAD+ Oxidoreductase Bile Acid Biosynthesis
   H2O + NAD+ + 0.0135648 prot_E9Q1G1 + 3Alpha,7Alpha-Dihydroxy-5Beta-Cholestan-26-Al → 3Alpha,7Alpha-Dihydroxy-5Beta-Cholestanate + 2 H+ + NADH  (cytoplasm)
   Genes: Aldh7a1

198. 3Alpha, 7Alpha-Dihydroxy-5Beta-Cholestan-26-Al:NAD+ Oxidoreductase Bile Acid Biosynthesis (reversible)
   3Alpha,7Alpha-Dihydroxy-5Beta-Cholestanate + 2 H+ + NADH + 0.0135648 prot_E9Q1G1 → H2O + NAD+ + 3Alpha,7Alpha-Dihydroxy-5Beta-Cholestan-26-Al  (cytoplasm)
   Genes: Aldh7a1

199. Alcohol dehydrogenase Bile acid biosynthesis EC:1.1.1.1 (reversible)
   H+ + NADH + 5.29417 prot_E0CXV3 + 3Alpha,7Alpha-Dihydroxy-5Beta-Cholestan-26-Al → NAD+ + 5Beta-Cholestane-3Alpha,7Alpha,26-Triol  (cytoplasm)
   Genes: Adh1
   MetaNetX MNXR105375

200. Alcohol dehydrogenase Bile acid biosynthesis EC:1.1.1.1
   NAD+ + 2.01884 prot_A0A1D5RMB0 + 5Beta-Cholestane-3Alpha,7Alpha,26-Triol → H+ + NADH + 3Alpha,7Alpha-Dihydroxy-5Beta-Cholestan-26-Al  (cytoplasm)
   Genes: Adh6b
   MetaNetX MNXR105375

201. Alcohol dehydrogenase Bile acid biosynthesis EC:1.1.1.1 (reversible)
   H+ + NADH + 1.8373 prot_A0A1D5RMB0 + 3Alpha,7Alpha-Dihydroxy-5Beta-Cholestan-26-Al → NAD+ + 5Beta-Cholestane-3Alpha,7Alpha,26-Triol  (cytoplasm)
   Genes: Adh6b
   MetaNetX MNXR105375

202. Alcohol dehydrogenase Bile acid biosynthesis EC:1.1.1.1
   NAD+ + 0.0515736 prot_Q3UMM7 + 5Beta-Cholestane-3Alpha,7Alpha,26-Triol → H+ + NADH + 3Alpha,7Alpha-Dihydroxy-5Beta-Cholestan-26-Al  (cytoplasm)
   Genes: Adh7
   MetaNetX MNXR105375

203. Alcohol dehydrogenase Bile acid biosynthesis EC:1.1.1.1 (reversible)
   H+ + NADH + 0.0515736 prot_Q3UMM7 + 3Alpha,7Alpha-Dihydroxy-5Beta-Cholestan-26-Al → NAD+ + 5Beta-Cholestane-3Alpha,7Alpha,26-Triol  (cytoplasm)
   Genes: Adh7
   MetaNetX MNXR105375

204. Alcohol dehydrogenase Bile acid biosynthesis EC:1.1.1.1
   NAD+ + 5.4916 prot_A0A0G2JDX2 + 5Beta-Cholestane-3Alpha,7Alpha,26-Triol → H+ + NADH + 3Alpha,7Alpha-Dihydroxy-5Beta-Cholestan-26-Al  (cytoplasm)
   Genes: Adh5
   MetaNetX MNXR105375

205. Alcohol dehydrogenase Bile acid biosynthesis EC:1.1.1.1 (reversible)
   H+ + NADH + 46.7476 prot_A0A0G2JDX2 + 3Alpha,7Alpha-Dihydroxy-5Beta-Cholestan-26-Al → NAD+ + 5Beta-Cholestane-3Alpha,7Alpha,26-Triol  (cytoplasm)
   Genes: Adh5
   MetaNetX MNXR105375

206. Alcohol dehydrogenase Bile acid biosynthesis EC:1.1.1.1
   NAD+ + 0.216731 prot_Q496S1 + 5Beta-Cholestane-3Alpha,7Alpha,26-Triol → H+ + NADH + 3Alpha,7Alpha-Dihydroxy-5Beta-Cholestan-26-Al  (cytoplasm)
   Genes: Adh4
   MetaNetX MNXR105375

207. Alcohol dehydrogenase Bile acid biosynthesis EC:1.1.1.1 (reversible)
   H+ + NADH + 0.199591 prot_Q496S1 + 3Alpha,7Alpha-Dihydroxy-5Beta-Cholestan-26-Al → NAD+ + 5Beta-Cholestane-3Alpha,7Alpha,26-Triol  (cytoplasm)
   Genes: Adh4
   MetaNetX MNXR105375

208. RE1826
   H+ + NADPH + Oxygen + 0.910841 prot_standard + 5Beta-Cholestane-3Alpha,7Alpha-Diol → 5Beta-Cholestane-3Alpha,7Alpha,27-Triol + H2O + NADP+  (cytoplasm)
   MetaNetX MNXR103553

209. 3alpha,7alpha-Dihydroxy-5beta-cholestane:NADP+ oxidoreductase (B-specific); 3alpha,7alpha-Dihydroxy-5beta-cholestane:NADP+ oxidoreductase Bile acid biosynthesis EC:1.1.1.50
   NADP+ + 111.258 prot_A0A1Y7VNR7 + 5Beta-Cholestane-3Alpha,7Alpha-Diol → H+ + NADPH + 7Alpha-Hydroxy-5Beta-Cholestan-3-One  (cytoplasm)
   Genes: Akr1c6
   MetaNetX MNXR105378

210. 3alpha,7alpha-Dihydroxy-5beta-cholestane:NADP+ oxidoreductase (B-specific); 3alpha,7alpha-Dihydroxy-5beta-cholestane:NADP+ oxidoreductase Bile acid biosynthesis EC:1.1.1.50 (reversible)
   H+ + NADPH + 197.483 prot_A0A1Y7VNR7 + 7Alpha-Hydroxy-5Beta-Cholestan-3-One → NADP+ + 5Beta-Cholestane-3Alpha,7Alpha-Diol  (cytoplasm)
   Genes: Akr1c6
   MetaNetX MNXR105378

211. UDP-Glucuronosyltransferase (UGT) (cholic acid)
   Cholate [endoplasmic_reticulum] + 0.0116328 prot_Q80X89 [cytoplasm] + Uridine-5'-Diphosphate-Glucuronate [endoplasmic_reticulum] → Cholic acid-24glucuronide, CA-24G [endoplasmic_reticulum] + Uridine Diphosphate [endoplasmic_reticulum]
   Genes: Ugt2a1

212. UDP-Glucuronosyltransferase (UGT) (chenodeoxycholic acid)
   Chenodeoxycholate [endoplasmic_reticulum] + 0.0116948 prot_P70691 [cytoplasm] + Uridine-5'-Diphosphate-Glucuronate [endoplasmic_reticulum] → Chenodeoxycholic acid-24glucuronide, CDCA-24G [endoplasmic_reticulum] + Uridine Diphosphate [endoplasmic_reticulum]
   Genes: Ugt1a2

213. UDP-Glucuronosyltransferase (UGT) (chenodeoxycholic acid)
   Chenodeoxycholate [endoplasmic_reticulum] + 0.0116328 prot_Q80X89 [cytoplasm] + Uridine-5'-Diphosphate-Glucuronate [endoplasmic_reticulum] → Chenodeoxycholic acid-24glucuronide, CDCA-24G [endoplasmic_reticulum] + Uridine Diphosphate [endoplasmic_reticulum]
   Genes: Ugt2a1

214. UDP-Glucuronosyltransferase (UGT) (chenodeoxycholic acid)
   Chenodeoxycholate [endoplasmic_reticulum] + 0.0118566 prot_Q8BWQ1 [cytoplasm] + Uridine-5'-Diphosphate-Glucuronate [endoplasmic_reticulum] → Chenodeoxycholic acid-24glucuronide, CDCA-24G [endoplasmic_reticulum] + Uridine Diphosphate [endoplasmic_reticulum]
   Genes: Ugt2a3

215. UDP-Glucuronosyltransferase (UGT) ER (chenodeoxycholic acid)
   Chenodeoxycholate [endoplasmic_reticulum] + 0.0117464 prot_Q3UEI8 [cytoplasm] + Uridine-5'-Diphosphate-Glucuronate [endoplasmic_reticulum] → Chenodeoxycholic acid-3glucuronide, CDCA-3G [endoplasmic_reticulum] + Uridine Diphosphate [endoplasmic_reticulum]
   Genes: Ugt2b35

216. UDP-Glucuronosyltransferase (UGT) ER (chenodeoxycholic acid)
   Chenodeoxycholate [endoplasmic_reticulum] + 0.0113713 prot_B7ZP03 [cytoplasm] + Uridine-5'-Diphosphate-Glucuronate [endoplasmic_reticulum] → Chenodeoxycholic acid-3glucuronide, CDCA-3G [endoplasmic_reticulum] + Uridine Diphosphate [endoplasmic_reticulum]
   Genes: Ugt2b36

217. UDP-Glucuronosyltransferase (UGT) ER (chenodeoxycholic acid)
   Chenodeoxycholate [endoplasmic_reticulum] + 0.0116328 prot_Q80X89 [cytoplasm] + Uridine-5'-Diphosphate-Glucuronate [endoplasmic_reticulum] → Chenodeoxycholic acid-3glucuronide, CDCA-3G [endoplasmic_reticulum] + Uridine Diphosphate [endoplasmic_reticulum]
   Genes: Ugt2a1

218. UDP-Glucuronosyltransferase (UGT) ER (chenodeoxycholic acid)
   Chenodeoxycholate [endoplasmic_reticulum] + 0.0118566 prot_Q8BWQ1 [cytoplasm] + Uridine-5'-Diphosphate-Glucuronate [endoplasmic_reticulum] → Chenodeoxycholic acid-3glucuronide, CDCA-3G [endoplasmic_reticulum] + Uridine Diphosphate [endoplasmic_reticulum]
   Genes: Ugt2a3

219. Cholesterol 25-hydroxylase
   Cholesterol [endoplasmic_reticulum] + H+ [endoplasmic_reticulum] + NADPH [endoplasmic_reticulum] + Oxygen [endoplasmic_reticulum] + 23.9878 prot_Q9Z0F5 [cytoplasm] → H2O [endoplasmic_reticulum] + NADP+ [endoplasmic_reticulum] + 25-Hydroxycholesterol [endoplasmic_reticulum]
   Genes: Ch25h
   Rhea 46132, 46133; MetaNetX MNXR96660

220. Oxysterol 7alpha-hydroxylase, EC 1.14.13.100
   H+ [endoplasmic_reticulum] + NADPH [endoplasmic_reticulum] + Oxygen [endoplasmic_reticulum] + 408.805 prot_Q3TA21 [cytoplasm] + 25-Hydroxycholesterol [endoplasmic_reticulum] → H2O [endoplasmic_reticulum] + NADP+ [endoplasmic_reticulum] + 7Alpha,25-Dihydroxycholesterol [endoplasmic_reticulum]
   Genes: Cyp7b1
   MetaNetX MNXR102295

221. Cholest-5-ene-3beta,7alpha-diol:NAD+ 3-oxidoreductase Bile acid biosynthesis EC:1.1.1.181
   NADP+ [endoplasmic_reticulum] + 59.3856 prot_D3Z3X1 [cytoplasm] + 25-Hydroxycholesterol [endoplasmic_reticulum] → H+ [endoplasmic_reticulum] + NADPH [endoplasmic_reticulum] + 7Alpha-Hydroxycholest-4-En-3-One [endoplasmic_reticulum]
   Genes: Hsd3b7
   MetaNetX MNXR105366

222. Hydroxy-delta-5-steroid dehydrogenase, 3 beta- and steroid delta-isomerase 7 (reversible), EC 1.1.1.181
   H+ [endoplasmic_reticulum] + NADH [endoplasmic_reticulum] + 0.00238451 prot_O35469 [cytoplasm] + 7Alpha-Hydroxycholest-4-En-3-One [endoplasmic_reticulum] → NAD+ [endoplasmic_reticulum] + 20-Hydroxycholesterol [endoplasmic_reticulum]
   Genes: Hsd3b6
   MetaNetX MNXR100731

223. Hydroxy-delta-5-steroid dehydrogenase, 3 beta- and steroid delta-isomerase 7, EC 1.1.1.181
   NADP+ [endoplasmic_reticulum] + 59.3856 prot_D3Z3X1 [cytoplasm] + 20-Hydroxycholesterol [endoplasmic_reticulum] → H+ [endoplasmic_reticulum] + NADPH [endoplasmic_reticulum] + 7Alpha-Hydroxycholest-4-En-3-One [endoplasmic_reticulum]
   Genes: Hsd3b7
   MetaNetX MNXR100732

224. Hydroxy-delta-5-steroid dehydrogenase, 3 beta- and steroid delta-isomerase 7 (reversible), EC 1.1.1.181
   H+ [endoplasmic_reticulum] + NADH [endoplasmic_reticulum] + 0.00238934 prot_P24815 [cytoplasm] + 7Alpha-Hydroxycholest-4-En-3-One [endoplasmic_reticulum] → NAD+ [endoplasmic_reticulum] + 20-Hydroxycholesterol [endoplasmic_reticulum]
   Genes: Hsd3b1
   MetaNetX MNXR100731

225. Hydroxy-delta-5-steroid dehydrogenase, 3 beta- and steroid delta-isomerase 7, EC 1.1.1.181
   NAD+ [endoplasmic_reticulum] + 0.00238451 prot_O35469 [cytoplasm] + 20-Hydroxycholesterol [endoplasmic_reticulum] → H+ [endoplasmic_reticulum] + NADH [endoplasmic_reticulum] + 7Alpha-Hydroxycholest-4-En-3-One [endoplasmic_reticulum]
   Genes: Hsd3b6
   MetaNetX MNXR100731

226. Hydroxy-delta-5-steroid dehydrogenase, 3 beta- and steroid delta-isomerase 7 (reversible), EC 1.1.1.181
   H+ [endoplasmic_reticulum] + NADH [endoplasmic_reticulum] + 15.9406 prot_Q61694 [cytoplasm] + 7Alpha-Hydroxycholest-4-En-3-One [endoplasmic_reticulum] → NAD+ [endoplasmic_reticulum] + 20-Hydroxycholesterol [endoplasmic_reticulum]
   Genes: Hsd3b5
   MetaNetX MNXR100731

227. Hydroxy-delta-5-steroid dehydrogenase, 3 beta- and steroid delta-isomerase 7, EC 1.1.1.181
   NAD+ [endoplasmic_reticulum] + 0.00238934 prot_P24815 [cytoplasm] + 20-Hydroxycholesterol [endoplasmic_reticulum] → H+ [endoplasmic_reticulum] + NADH [endoplasmic_reticulum] + 7Alpha-Hydroxycholest-4-En-3-One [endoplasmic_reticulum]
   Genes: Hsd3b1
   MetaNetX MNXR100731

228. Hydroxy-delta-5-steroid dehydrogenase, 3 beta- and steroid delta-isomerase 7 (reversible), EC 1.1.1.181
   H+ [endoplasmic_reticulum] + NADH [endoplasmic_reticulum] + 0.00238758 prot_P26150 [cytoplasm] + 7Alpha-Hydroxycholest-4-En-3-One [endoplasmic_reticulum] → NAD+ [endoplasmic_reticulum] + 20-Hydroxycholesterol [endoplasmic_reticulum]
   Genes: Hsd3b3
   MetaNetX MNXR100731

229. Hydroxy-delta-5-steroid dehydrogenase, 3 beta- and steroid delta-isomerase 7, EC 1.1.1.181
   NAD+ [endoplasmic_reticulum] + 15.9406 prot_Q61694 [cytoplasm] + 20-Hydroxycholesterol [endoplasmic_reticulum] → H+ [endoplasmic_reticulum] + NADH [endoplasmic_reticulum] + 7Alpha-Hydroxycholest-4-En-3-One [endoplasmic_reticulum]
   Genes: Hsd3b5
   MetaNetX MNXR100731

230. Hydroxy-delta-5-steroid dehydrogenase, 3 beta- and steroid delta-isomerase 7 (reversible), EC 1.1.1.181
   H+ [endoplasmic_reticulum] + NADH [endoplasmic_reticulum] + 0.00238145 prot_P26149 [cytoplasm] + 7Alpha-Hydroxycholest-4-En-3-One [endoplasmic_reticulum] → NAD+ [endoplasmic_reticulum] + 20-Hydroxycholesterol [endoplasmic_reticulum]
   Genes: Hsd3b2
   MetaNetX MNXR100731

231. Hydroxy-delta-5-steroid dehydrogenase, 3 beta- and steroid delta-isomerase 7, EC 1.1.1.181
   NAD+ [endoplasmic_reticulum] + 0.00238758 prot_P26150 [cytoplasm] + 20-Hydroxycholesterol [endoplasmic_reticulum] → H+ [endoplasmic_reticulum] + NADH [endoplasmic_reticulum] + 7Alpha-Hydroxycholest-4-En-3-One [endoplasmic_reticulum]
   Genes: Hsd3b3
   MetaNetX MNXR100731

232. Hydroxy-delta-5-steroid dehydrogenase, 3 beta- and steroid delta-isomerase 7 (reversible), EC 1.1.1.181
   H+ [endoplasmic_reticulum] + NADH [endoplasmic_reticulum] + 2148.46 prot_Q3UIU9 [cytoplasm] + 7Alpha-Hydroxycholest-4-En-3-One [endoplasmic_reticulum] → NAD+ [endoplasmic_reticulum] + 20-Hydroxycholesterol [endoplasmic_reticulum]
   Genes: Hsd3b4
   MetaNetX MNXR100731

233. Hydroxy-delta-5-steroid dehydrogenase, 3 beta- and steroid delta-isomerase 7, EC 1.1.1.181
   NAD+ [endoplasmic_reticulum] + 0.00238145 prot_P26149 [cytoplasm] + 20-Hydroxycholesterol [endoplasmic_reticulum] → H+ [endoplasmic_reticulum] + NADH [endoplasmic_reticulum] + 7Alpha-Hydroxycholest-4-En-3-One [endoplasmic_reticulum]
   Genes: Hsd3b2
   MetaNetX MNXR100731

234. Hydroxy-delta-5-steroid dehydrogenase, 3 beta- and steroid delta-isomerase 7 (reversible), EC 1.1.1.181
   H+ + NADH + 7Alpha-Hydroxycholest-4-En-3-One → NAD+ + 20-Hydroxycholesterol  (endoplasmic_reticulum)
   Genes: Hsd3b8
   MetaNetX MNXR100731

235. Hydroxy-delta-5-steroid dehydrogenase, 3 beta- and steroid delta-isomerase 7, EC 1.1.1.181
   NAD+ [endoplasmic_reticulum] + 202.12 prot_Q3UIU9 [cytoplasm] + 20-Hydroxycholesterol [endoplasmic_reticulum] → H+ [endoplasmic_reticulum] + NADH [endoplasmic_reticulum] + 7Alpha-Hydroxycholest-4-En-3-One [endoplasmic_reticulum]
   Genes: Hsd3b4
   MetaNetX MNXR100731

236. Sterol 12-alpha-hydroxylase, EC 1.14.13.95
   H+ [endoplasmic_reticulum] + NADPH [endoplasmic_reticulum] + Oxygen [endoplasmic_reticulum] + 4.97963 prot_O88962 [cytoplasm] + 7Alpha-Hydroxycholest-4-En-3-One [endoplasmic_reticulum] → H2O [endoplasmic_reticulum] + NADP+ [endoplasmic_reticulum] + 7Alpha,12Alpha-Dihydroxycholest-4-En-3-One [endoplasmic_reticulum]
   Genes: Cyp8b1
   MetaNetX MNXR102297

237. Active transport
   ATP [endoplasmic_reticulum] + H2O [endoplasmic_reticulum] + 7Alpha,12Alpha-Dihydroxycholest-4-En-3-One [endoplasmic_reticulum] → ADP [endoplasmic_reticulum] + H+ [endoplasmic_reticulum] + Orthophosphate [endoplasmic_reticulum] + 7Alpha,12Alpha-Dihydroxycholest-4-En-3-One [cytoplasm]
   MetaNetX MNXR105428

238. Aldo-keto reductase family 1, member D1 (delta 4-3-ketosteroid-5-beta-reductase), EC 1.3.99.6
   H+ + NADPH + 5.75463 prot_Q8VCX1 + 7Alpha,12Alpha-Dihydroxycholest-4-En-3-One → NADP+ + 7Alpha,12Alpha-Dihydroxy-5Beta-Cholestan-3-One  (cytoplasm)
   Genes: Akr1d1
   MetaNetX MNXR95671

239. Aldo-keto reductase family 1, member C4 (chlordecone reductase; 3-alpha hydroxysteroid dehydrogenase, type I; dihydrodiol dehydrogenase 4), EC 1.1.1.50
   H+ + NADH + 292.567 prot_A0A1Y7VNR7 + 7Alpha,12Alpha-Dihydroxy-5Beta-Cholestan-3-One → NAD+ + 5Beta-Cholestane-3Alpha,7Alpha,12Alpha-Triol  (cytoplasm)
   Genes: Akr1c6
   MetaNetX MNXR95669

240. 5Beta-Cholestane-3Alpha, 7Alpha, 12Alpha-Triol, NADPH:Oxygen Oxidoreductase (26-Hydroxylating) Bile Acid Biosynthesis
   H+ + NADPH + Oxygen + 2.73962 prot_Q99LX3 + 5Beta-Cholestane-3Alpha,7Alpha,12Alpha-Triol → H2O + NADP+ + 5Beta-Cholestane-3Alpha,7Alpha,12Alpha,26-Tetrol  (cytoplasm)
   Genes: Cyp27a1

241. RE2625
   NAD+ + 0.910841 prot_standard + 5Beta-Cholestane-3Alpha,7Alpha,12Alpha,26-Tetrol → 3Alpha,7Alpha,12Alpha-Trihydroxy-5Beta-Cholestan-27-Al + H+ + NADH  (cytoplasm)
   MetaNetX MNXR103703

242. RE2625 (reversible)
   3Alpha,7Alpha,12Alpha-Trihydroxy-5Beta-Cholestan-27-Al + H+ + NADH + 0.910841 prot_standard → NAD+ + 5Beta-Cholestane-3Alpha,7Alpha,12Alpha,26-Tetrol  (cytoplasm)
   MetaNetX MNXR103703

243. RE3251
   H+ + NADPH + Oxygen + 0.910841 prot_standard + 5Beta-Cholestane-3Alpha,7Alpha,12Alpha,26-Tetrol → 5Beta-Cholestane-3Alpha,7Alpha,12Alpha,27,27-Pentaol + H2O + NADP+  (cytoplasm)
   MetaNetX MNXR103851

244. RE3252
   5Beta-Cholestane-3Alpha,7Alpha,12Alpha,27,27-Pentaol + 0.910841 prot_standard → 3Alpha,7Alpha,12Alpha-Trihydroxy-5Beta-Cholestan-27-Al + H2O  (cytoplasm)
   MetaNetX MNXR103852

245. RE2626
   3Alpha,7Alpha,12Alpha-Trihydroxy-5Beta-Cholestan-27-Al + H2O + NADP+ + 0.910841 prot_standard → 2 H+ + NADPH + 3Alpha,7Alpha,12Alpha-Trihydroxy-5Beta-Cholestanoate  (cytoplasm)
   MetaNetX MNXR103704

246. Cholate Coenzyme A Ligase
   ATP + CoA + 91.7931 prot_Q4LDG0 + 3Alpha,7Alpha,12Alpha-Trihydroxy-5Beta-Cholestanoate → AMP + (25R)-3Alpha,7Alpha,12Alpha-Trihydroxy-5Beta-Cholestan-26-Oyl Coenzyme A + Diphosphate  (cytoplasm)
   Genes: Slc27a5

247. Cholate Coenzyme A Ligase
   ATP + CoA + 5.5421 prot_O35488 + 3Alpha,7Alpha,12Alpha-Trihydroxy-5Beta-Cholestanoate → AMP + (25R)-3Alpha,7Alpha,12Alpha-Trihydroxy-5Beta-Cholestan-26-Oyl Coenzyme A + Diphosphate  (cytoplasm)
   Genes: Slc27a2

248. RE2626 (reversible)
   2 H+ + NADPH + 0.910841 prot_standard + 3Alpha,7Alpha,12Alpha-Trihydroxy-5Beta-Cholestanoate → 3Alpha,7Alpha,12Alpha-Trihydroxy-5Beta-Cholestan-27-Al + H2O + NADP+  (cytoplasm)
   MetaNetX MNXR103704

249. RE3252 (reversible)
   3Alpha,7Alpha,12Alpha-Trihydroxy-5Beta-Cholestan-27-Al + H2O + 0.910841 prot_standard → 5Beta-Cholestane-3Alpha,7Alpha,12Alpha,27,27-Pentaol  (cytoplasm)
   MetaNetX MNXR103852

250. Aldehyde Dehydrogenase (NAD+) (reversible)
   3Alpha,7Alpha,12Alpha-Trihydroxy-5Beta-Cholestan-27-Al + H2O + NAD+ + 0.2203 prot_A7VL18 → 2 H+ + NADH + 3Alpha,7Alpha,12Alpha-Trihydroxy-5Beta-Cholestanoate  (cytoplasm)
   Genes: Aldh9a1

251. Aldehyde Dehydrogenase (NAD+)
   2 H+ + NADH + 0.2203 prot_A7VL18 + 3Alpha,7Alpha,12Alpha-Trihydroxy-5Beta-Cholestanoate → 3Alpha,7Alpha,12Alpha-Trihydroxy-5Beta-Cholestan-27-Al + H2O + NAD+  (cytoplasm)
   Genes: Aldh9a1

252. Aldehyde Dehydrogenase (NAD+) (reversible)
   3Alpha,7Alpha,12Alpha-Trihydroxy-5Beta-Cholestan-27-Al + H2O + NAD+ + 1.4112 prot_B7ZN13 → 2 H+ + NADH + 3Alpha,7Alpha,12Alpha-Trihydroxy-5Beta-Cholestanoate  (cytoplasm)
   Genes: Aldh3a1

253. Aldehyde Dehydrogenase (NAD+)
   2 H+ + NADH + 6.67028 prot_B7ZN13 + 3Alpha,7Alpha,12Alpha-Trihydroxy-5Beta-Cholestanoate → 3Alpha,7Alpha,12Alpha-Trihydroxy-5Beta-Cholestan-27-Al + H2O + NAD+  (cytoplasm)
   Genes: Aldh3a1

254. 3alpha,7alpha,12alpha-Trihydroxy-5beta-cholestane:NADP+ oxidoreductase (B-specific); 3alpha,7alpha,12alpha-Trihydroxy-5beta-cholestane:NADP+ oxidoreductase Bile acid biosynthesis EC:1.1.1.50
   NADP+ + 111.258 prot_A0A1Y7VNR7 + 5Beta-Cholestane-3Alpha,7Alpha,12Alpha-Triol → H+ + NADPH + 7Alpha,12Alpha-Dihydroxy-5Beta-Cholestan-3-One  (cytoplasm)
   Genes: Akr1c6
   MetaNetX MNXR105379

255. 3alpha,7alpha,12alpha-Trihydroxy-5beta-cholestane:NADP+ oxidoreductase (B-specific); 3alpha,7alpha,12alpha-Trihydroxy-5beta-cholestane:NADP+ oxidoreductase Bile acid biosynthesis EC:1.1.1.50 (reversible)
   H+ + NADPH + 197.483 prot_A0A1Y7VNR7 + 7Alpha,12Alpha-Dihydroxy-5Beta-Cholestan-3-One → NADP+ + 5Beta-Cholestane-3Alpha,7Alpha,12Alpha-Triol  (cytoplasm)
   Genes: Akr1c6
   MetaNetX MNXR105379

256. Sterol 12-alpha-hydroxylase (nadh)
   H+ [endoplasmic_reticulum] + NADH [endoplasmic_reticulum] + Oxygen [endoplasmic_reticulum] + 18.6845 prot_O88962 [cytoplasm] + 7Alpha-Hydroxycholest-4-En-3-One [endoplasmic_reticulum] → H2O [endoplasmic_reticulum] + NAD+ [endoplasmic_reticulum] + 7Alpha,12Alpha-Dihydroxycholest-4-En-3-One [endoplasmic_reticulum]
   Genes: Cyp8b1
   MetaNetX MNXR102298

257. RE2814 (reversible)
   H+ [endoplasmic_reticulum] + NADH [endoplasmic_reticulum] + 0.910841 prot_standard [cytoplasm] + 7Alpha-Hydroxycholest-4-En-3-One [endoplasmic_reticulum] → NAD+ [endoplasmic_reticulum] + 27-Hydroxycholesterol [endoplasmic_reticulum]
   MetaNetX MNXR103726